YL44 (AGStecher/OMM12-Resource): fatty acid alpha-oxidation II
Organism: Akkermansia muciniphila
33 reactions.

reaction | equation | compartment | EC | gene rule | PMID
rxn00873_c0: Butanoate:CoA ligase (AMP-forming) | ATP + CoA + Butyrate → PPi + H+ + AMP + Butyryl-CoA | cytosol | 6.2.1.3 | - | -
rxn00947_c0: Palmitate:CoA ligase (AMP-forming) | ATP + CoA + Palmitate → PPi + H+ + AMP + Palmitoyl-CoA | cytosol | 6.2.1.3 | - | -
rxn05247_c0: FACOAL140(ISO) | ATP + CoA + fa1 → PPi + AMP + fa1coa | cytosol | 6.2.1.3 | - | -
rxn05248_c0: FACOAL150(anteiso) | ATP + CoA + fa4 → PPi + AMP + fa4coa | cytosol | 6.2.1.3 | - | -
rxn05249_c0: FACOAL150(ISO) | ATP + CoA + fa3 → PPi + AMP + fa3coa | cytosol | 6.2.1.3 | - | -
rxn05250_c0: FACOAL160(ISO) | ATP + CoA + fa6 → PPi + AMP + fa6coa | cytosol | 6.2.1.3 | - | -
rxn05251_c0: FACOAL170(anteiso) | ATP + CoA + fa12 → PPi + AMP + fa12coa | cytosol | 6.2.1.3 | - | -
rxn05252_c0: FACOAL170(ISO) | ATP + CoA + fa11 → PPi + AMP + fa11coa | cytosol | 6.2.1.3 | - | -
rxn05736_c0: acyl-coenzyme A ligase | ATP + CoA + Myristic acid → PPi + H+ + AMP + Myristoyl-CoA | cytosol | 6.2.1.3 | - | -
rxn08448_c0: fatty-acid-CoA ligase (decanoate transport via vectoral Co-A coupling) | ATP [cytosol] + CoA [cytosol] + H+ [extracellular space] + Decanoate [extracellular space] → PPi [cytosol] + 2 H+ [cytosol] + AMP [cytosol] + Decanoyl-CoA [cytosol] | several | 6.2.1.3 | - | -
rxn08449_c0: fatty-acid-CoA ligase (dodecanoate transport via vectoral Co-A coupling) | ATP [cytosol] + CoA [cytosol] + H+ [extracellular space] + ddca [extracellular space] → PPi [cytosol] + 2 H+ [cytosol] + AMP [cytosol] + Lauroyl-CoA [cytosol] | several | 6.2.1.3 | - | -
rxn08450_c0: fatty-acid-CoA ligase (tetradecanoate transport via vectoral Co-A coupling) | ATP [cytosol] + CoA [cytosol] + H+ [extracellular space] + Myristic acid [extracellular space] → PPi [cytosol] + 2 H+ [cytosol] + AMP [cytosol] + Myristoyl-CoA [cytosol] | several | 6.2.1.3 | - | -
rxn08451_c0: fatty-acid-CoA ligase (tetradecenoate transport via vectoral Co-A coupling) | ATP [cytosol] + CoA [cytosol] + H+ [extracellular space] + tetradecenoate [extracellular space] → PPi [cytosol] + H+ [cytosol] + AMP [cytosol] + Tetradecenoyl-CoA [cytosol] | several | 6.2.1.3 | - | -
rxn08452_c0: fatty-acid-CoA ligase (hexadecanoate transport via vectoral Co-A coupling) | ATP [cytosol] + CoA [cytosol] + H+ [extracellular space] + Palmitate [extracellular space] → PPi [cytosol] + 2 H+ [cytosol] + AMP [cytosol] + Palmitoyl-CoA [cytosol] | several | 6.2.1.3 | - | -
rxn08453_c0: fatty-acid-CoA ligase (hexadecenoate transport via vectoral Co-A coupling) | ATP [cytosol] + CoA [cytosol] + H+ [extracellular space] + hexadecenoate [extracellular space] → PPi [cytosol] + H+ [cytosol] + AMP [cytosol] + Hexadecenoyl-CoA [cytosol] | several | 6.2.1.3 | - | -
rxn08454_c0: fatty-acid-CoA ligase (octadecanoate transport via vectoral Co-A coupling) | ATP [cytosol] + CoA [cytosol] + H+ [extracellular space] + ocdca [extracellular space] → PPi [cytosol] + 2 H+ [cytosol] + AMP [cytosol] + strcoa [cytosol] | several | 6.2.1.3 | - | -
rxn08455_c0: fatty-acid-CoA ligase (octadecenoate transport via vectoral Co-A coupling) | ATP [cytosol] + CoA [cytosol] + H+ [extracellular space] + octadecenoate [extracellular space] → PPi [cytosol] + H+ [cytosol] + AMP [cytosol] + Octadecenoyl-CoA [cytosol] | several | 6.2.1.3 | - | -
rxn08456_c0: fatty-acid-CoA ligase (hexanoate transport via vectoral Co-A coupling) | ATP [cytosol] + CoA [cytosol] + H+ [extracellular space] + Hexanoate [extracellular space] → PPi [cytosol] + 2 H+ [cytosol] + AMP [cytosol] + Hexanoyl-CoA [cytosol] | several | 6.2.1.3 | - | -
rxn08457_c0: fatty-acid-CoA ligase (octanoate transport via vectoral Co-A coupling) | ATP [cytosol] + CoA [cytosol] + H+ [extracellular space] + octanoate [extracellular space] → PPi [cytosol] + 2 H+ [cytosol] + AMP [cytosol] + Octanoyl-CoA [cytosol] | several | 6.2.1.3 | - | -
rxn09444_c0: octanoyl-CoA ligase | ATP + CoA + octanoate → PPi + H+ + AMP + Octanoyl-CoA | cytosol | 6.2.1.3 | - | -
rxn09447_c0: fatty-acid--CoA ligase (octadecynoate) | ATP + CoA + octadecynoate → PPi + AMP + Octadecynoyl-CoA | cytosol | 6.2.1.3 | - | -
rxn09449_c0: acyl-coenzyme A ligase | ATP + CoA + ocdca → PPi + H+ + AMP + strcoa | cytosol | 6.2.1.3 | - | -
rxn09452_c0: acyl-coenzyme A ligase | ATP + CoA + ddca → PPi + H+ + AMP + Lauroyl-CoA | cytosol | 6.2.1.3 | - | -
rxn09453_c0: fatty-acid--CoA ligase (decanoate), peroxisomal | ATP + CoA + Decanoate → PPi + H+ + AMP + Decanoyl-CoA | cytosol | 6.2.1.3 | - | -
rxn10019_c0: fatty-acid--CoA ligase (Iso-C16:1) | ATP + CoA + Fatty acid (Iso-C16:1) ⇌ PPi + H+ + AMP + Iso-C16:1 CoA | cytosol | 6.2.1.3 | - | -
rxn10020_c0: fatty-acid--CoA ligase (anteiso-C17:1) | ATP + CoA + Fatty acid (Anteiso-C17:1) ⇌ PPi + H+ + AMP + Anteiso-C17:1 CoA | cytosol | 6.2.1.3 | - | -
rxn10021_c0: fatty-acid--CoA ligase (Iso-C17:1) | ATP + CoA + Fatty acid (Iso-C17:1) ⇌ PPi + H+ + AMP + Iso-C17:1 CoA | cytosol | 6.2.1.3 | - | -
rxn10404_c0: fatty-acid--CoA ligase (Iso-C14:0) | ATP + CoA + fa1 → PPi + AMP + Iso-C14:0 CoA | cytosol | 6.2.1.3 | - | -
rxn10405_c0: fatty-acid--CoA ligase (anteiso-C15:0) | ATP + CoA + fa4 → PPi + AMP + Anteiso-C15:0 CoA | cytosol | 6.2.1.3 | - | -
rxn10406_c0: fatty-acid--CoA ligase (Iso-C15:0) | ATP + CoA + fa3 → PPi + AMP + Iso-C15:0 CoA | cytosol | 6.2.1.3 | - | -
rxn10407_c0: fatty-acid--CoA ligase (Iso-C16:0) | ATP + CoA + fa6 → PPi + AMP + Iso-C16:0 CoA | cytosol | 6.2.1.3 | - | -
rxn10409_c0: fatty-acid--CoA ligase (Iso-C17:0) | ATP + CoA + fa11 → PPi + AMP + Iso-C17:0 CoA | cytosol | 6.2.1.3 | - | -
rxn12282_c0: acyl coa transferase (c18:1(c9)) | ATP + CoA + Oleate → PPi + H+ + AMP + cis-octadec-9-enoyl-coa | cytosol | 6.2.1.3 | - | -